SRR9274718.asm1 (Gibbons-Lab/2021_microbiome_course_data): Transport, Outer Membrane
Organism: an organism or community that the file does not name
17 reactions.
The model file names no subsystems; reactions are grouped by the subsystem or pathway that their identifiers have in BiGG, VMH, KEGG or MetaCyc, so a group may be only a fragment of its pathway.

- 1,4-alpha-D-glucan [extracellular space] => 1,4-alpha-D-glucan [periplasm]. 1,4-alpha-D-glucan transport via diffusion (extracellular to periplasm) irreversible (EC 2.4.1.161), no gene assigned. MetaNetX MNXR94694.
- 2,5-diketo-D-gluconate [extracellular space] <=> 2,5-diketo-D-gluconate [periplasm]. 2 5 diketo D gluconate transport via diffusion  extracellular to periplasm, no gene assigned.
- 2-Dehydro-D-gluconate [extracellular space] <=> 2-Dehydro-D-gluconate [periplasm]. Ketogluconate transport via diffusion  extracellular to periplasm, no gene assigned. MetaNetX MNXR94791.
- 3,4-Dihydroxybenzoate [extracellular space] <=> 3,4-Dihydroxybenzoate [periplasm]. Protocatechuate outher membrane transport, no gene assigned. MetaNetX MNXR94985.
- 4-Hydroxybenzoate [extracellular space] <=> 4-Hydroxybenzoate [periplasm]. 4-Hydroxybenzoate transport (extracellular), no gene assigned. MetaNetX MNXR95013.
- L-Carnosine [extracellular space] <=> L-Carnosine [periplasm]. L Carnosine transport via diffusion  extracellular to periplasm, no gene assigned.
- Carbon monoxide [extracellular space] <=> Carbon monoxide [periplasm]. Co transport via diffusion (extracellular to periplasm), spontaneous (no gene). MetaNetX MNXR96863.
- Creatine cytosol [extracellular space] <=> Creatine cytosol [periplasm]. Creatine transport via diffusion  extracellular to periplasm, no gene assigned.
- Fe(III)dicitrate [extracellular space] + H+ [periplasm] => Fe(III)dicitrate [periplasm] + H+ [cytosol]. Ferric-dicitrate transport via ton system (extracellular), no gene assigned. MetaNetX MNXR99509.
- Fe-enterobactin [extracellular space] + H+ [periplasm] => Fe-enterobactin [periplasm] + H+ [cytosol]. Fe-enterobactin transport via ton system (extracellular), no gene assigned. MetaNetX MNXR99549.
- Glutarate [extracellular space] <=> Glutarate [periplasm]. Glutarate transport via diffusion  extracellular to periplasm, no gene assigned.
- Maltose [extracellular space] => Maltose [periplasm]. MaltoseMaltotriose transport via diffusion (extracellular to periplasm) irreversible, no gene assigned. Rhea 33171, 33172; MetaNetX MNXR101364.
- 3 Hydroxy 4Z decenic acid [periplasm] <=> 3 Hydroxy 4Z decenic acid [extracellular space]. R 3 Hydroxy acid transport diffusion C101  extracellular to periplasm, no gene assigned.
- 3 hydroxyoctanoic acid [periplasm] <=> 3 hydroxyoctanoic acid [extracellular space]. R 3 Hydroxy acid transport diffusion C80  extracellular to periplasm, no gene assigned.
- H+ [periplasm] + Salmochelin-S4-Fe-III [extracellular space] => H+ [cytosol] + Salmochelin-S4-Fe-III [periplasm]. Salmochelin S4 Fe III transport via ton system extracellular, no gene assigned. MetaNetX MNXR104258.
- 2 4 6 Trinitrotoluene [extracellular space] => 2 4 6 Trinitrotoluene [periplasm]. Trinitrotoluene transport via diffusion  extracellular to periplasm  irreversible, no gene assigned.
- Uridine [extracellular space] <=> Uridine [periplasm]. Uridine transport via diffusion (extracellular to periplasm), no gene assigned. MetaNetX MNXR105165.